Generated by homology with MetaCyc database (JunGeng/Microbiota-D3): toxoflavin biosynthesis
Organism: Blautia hansenii DSM 20583
4 reactions and 3 genes.

reaction | equation | compartment | EC | gene rule | PMID
GTP-CYCLOHYDRO-II-RXN: GTP cyclohydrolase II | GTP + 3 H2O → 2,5-diamino-6-(5-phospho-D-ribosylamino)pyrimidin-4(3H)-one + formate + diphosphate + 2 H+ | system | 3.5.4.25 | CGC63_RS10065 [WP_003020247.1] | -
RIBOFLAVINSYNDEAM-RXN: diaminohydroxyphosphoribosylaminopyrimidine deaminase | 2,5-diamino-6-(5-phospho-D-ribosylamino)pyrimidin-4(3H)-one + H+ + H2O → ammonium + 5-amino-6-(5-phospho-D-ribosylamino)uracil | system | 3.5.4.26 | ribD [WP_003020242.1] | -
RIBOFLAVINSYNREDUC-RXN: 5-amino-6-(5-phosphoribosylamino)uracil reductase | 5-amino-6-(5-phospho-D-ribosylamino)uracil + NADPH + H+ → 5-amino-6-(5-phospho-D-ribitylamino)uracil + NADP+ | system | 1.1.1.193 | ribD [WP_003020242.1] | -
RIBOPHOSPHAT-RXN: 5-amino-6-(5-phospho-D-ribitylamino)uracil phosphatase | 5-amino-6-(5-phospho-D-ribitylamino)uracil + H2O → 5-amino-6-(D-ribitylamino)uracil + phosphate | system | 3.1.3.104 | CGC63_RS11065 [WP_009246371.1] | -

Genes: CGC63_RS10065, CGC63_RS11065, ribD